AGORA2 Bacillus cereus E33L: Purine catabolism
Organism: Bacillus cereus E33L
15 reactions and 29 genes.

1. 5aizc decarboxylase, EC 4.1.1.21
   5-amino-1-(5-phospho-D-ribosyl)imidazole-4-carboxylate + H+ -> 5-amino-1-(5-phospho-D-ribosyl)imidazole + CO2  (cytosol)
   Genes: (BF28_RS29350 and unknown gene) or BF28_RS29350
   MetaNetX MNXR81638

2. 5-Hydroxyisourate amidohydrolase
   5-Hydroxyisourate + H2O <-> 5-Hydroxy-2-oxo-4-ureido-2,5-dihydro-1H-imidazole-5-carboxylate + H+  (cytosol)
   Genes: WP_000139964.1 or WP_001108374.1 or BF28_RS11595

3. adenosine hydrolase, EC 3.2.2.8
   Adenosine + H2O -> Adenine + D-ribose  (cytosol)
   Genes: WP_000029505.1 or BF28_RS19270 or BF28_RS13575 or BF28_RS05325 or WP_001125035.1 or BF28_RS16890
   MetaNetX MNXR68287

4. Purine-Nucleoside Phosphorylase (Deoxyadenosine), EC 2.4.2.1
   2-deoxyadenosine + phosphate <-> 2-Deoxy-D-ribose 1-phosphate + Adenine  (cytosol)
   Genes: (BF28_RS10555 or BF28_RS23490 or BF28_RS06150) or (WP_000110704.1 or WP_001078446.1)
   Rhea 27745; KEGG R02557; MetaNetX MNXR103344

5. Purine-Nucleoside Phosphorylase (Deoxyguanosine), EC 2.4.2.1, 2.4.2.4
   Deoxyguanosine + phosphate <-> 2-Deoxy-D-ribose 1-phosphate + Guanine  (cytosol)
   Genes: (BF28_RS10555 or BF28_RS23490 or BF28_RS06150) or (WP_000110704.1 or WP_001078446.1)
   Rhea 27741; KEGG R01969; MetaNetX MNXR103346

6. Purine-Nucleoside Phosphorylase (Deoxyinosine), EC 2.4.2.1, 2.4.2.4
   Deoxyinosine + phosphate <-> 2-Deoxy-D-ribose 1-phosphate + Hypoxanthine  (cytosol)
   Genes: (BF28_RS10555 or BF28_RS23490 or BF28_RS06150) or (WP_001078446.1 or WP_000110704.1)
   Rhea 27753; KEGG R02748; MetaNetX MNXR103348

7. Purine-Nucleoside Phosphorylase (Inosine), EC 2.4.2.1, 2.4.2.15
   Inosine + phosphate <-> Hypoxanthine + alpha-D-Ribose 1-phosphate  (cytosol)
   Genes: (BF28_RS10555 or BF28_RS06150 or BF28_RS23490) or (WP_001078446.1 or WP_000110704.1) or WP_001092215.1
   Rhea 27649; KEGG R01863; MetaNetX MNXR103347

8. Purine nucleoside:orthophosphate ribosyltransferase
   Nebularine + phosphate <-> Purine + alpha-D-Ribose 1-phosphate  (cytosol)
   Genes: WP_000110704.1 or WP_001078446.1

9. Purine-Nucleoside Phosphorylase (Guanosine), EC 2.4.2.1, 2.4.2.15
   Guanosine + phosphate <-> Guanine + alpha-D-Ribose 1-phosphate  (cytosol)
   Genes: (BF28_RS23490 or BF28_RS06150 or BF28_RS10555) or (WP_001078446.1 or WP_000110704.1) or WP_001092215.1
   Rhea 13236; KEGG R02147; MetaNetX MNXR103345

10. Urate-3-ribonucleoside:orthophosphate D-ribosyltransferase
   phosphate + Urate-3-ribonucleoside <-> alpha-D-Ribose 1-phosphate + Urate  (cytosol)
   Genes: WP_001243079.1 or BF28_RS21630 or WP_001983022.1 or BF28_RS10560

11. Allantoate amidinohydrolase, EC 3.5.3.4
   allantoate + H2O <-> (-)-Ureidoglycolate + Urea  (cytosol)
   Genes: WP_000399830.1
   MetaNetX MNXR665

12. 5-Nucleotidase (IMP), EC 3.1.3.5, 3.1.3.99
   H2O + IMP -> Inosine + phosphate  (cytosol)
   Genes: BF28_RS10485 or BF28_RS15610
   Rhea 27721; KEGG R01126; MetaNetX MNXR102030

13. xanthine phosphoribosyltransferase, EC 2.4.2.22, 2.4.2.8
   5-Phospho-alpha-D-ribose 1-diphosphate + Xanthine -> Diphosphate + Xanthosine 5-phosphate  (cytosol)
   Genes: 288681.15.1522.peg
   KEGG R02142; MetaNetX MNXR105243

14. Xanthine phosphoribosyltransferase, reversible, EC 2.4.2.22, 2.4.2.8
   Diphosphate + Xanthosine 5-phosphate <-> 5-Phospho-alpha-D-ribose 1-diphosphate + Xanthine  (cytosol)
   Genes: (BF28_RS03115 or BF28_RS06740) or (WP_000866493.1 or BF28_RS22960)
   MetaNetX MNXR70076

15. Xanthine:Oxygen Oxidoreductase, EC 1.17.3.2
   H2O + O2 + Xanthine -> Hydrogen peroxide + Urate  (cytosol)
   Genes: WP_000939604.1
   MetaNetX MNXR5352

Genes: BF28_RS29350, WP_000139964.1, WP_001108374.1, BF28_RS11595, WP_000029505.1, BF28_RS19270, BF28_RS13575, BF28_RS05325, WP_001125035.1, BF28_RS16890, WP_000399830.1, BF28_RS10485, BF28_RS15610, WP_000110704.1, WP_001078446.1, BF28_RS10555, BF28_RS23490, BF28_RS06150, WP_001092215.1, WP_001243079.1, BF28_RS21630, WP_001983022.1, BF28_RS10560, 288681.15.1522.peg, BF28_RS03115, BF28_RS06740, WP_000866493.1, BF28_RS22960, WP_000939604.1